Transport, endoplasmic reticular in Homo sapiens
Subsystem of 121114_Recon2betaRecon (opencobra/cobratoolbox), a genome-scale metabolic model of Homo sapiens. It holds 161 reactions and 12 genes.

1. 11-deoxycortisol intracellular transport
   11-deoxycortisol [cytosol] ⇌ 11-deoxycortisol [endoplasmic reticulum]
   Note: unknown mechanism NJ

2. 11-deoxycorticosterone intracellular transport
   11-deoxycorticosterone [cytosol] ⇌ 11-deoxycorticosterone [endoplasmic reticulum]
   Note: unknown mechanism NJ

3. 4-methylpentanal transport (ER)
   4-methylpentanal [cytosol] ⇌ 4-methylpentanal [endoplasmic reticulum]
   Evidence: PMID 8428987

4. glucuronidated compound transport
   5alpha-Dihydrotestosterone glucuronide [cytosol] ⇌ 5alpha-Dihydrotestosterone glucuronide [endoplasmic reticulum]
   Note: unknown mechanism, however glucuronidated metabolites need to get out of the cell NJ

5. 5 alpha dihydrotesterone intracellular transport
   17beta-hydroxy-5alpha-androstan-3-one [endoplasmic reticulum] ⇌ 17beta-hydroxy-5alpha-androstan-3-one [cytosol]
   Evidence: PMID 12770731
   Note: specific mechanism not known, proton dependence for trans-mit transport has been suggested, however directionality and stoichiometry has not yet been elucidated. see PMID: 12770731 and others NJ

6. hydroxylated testosterone transport
   6 beta hydroxy testosterone [cytosol] ⇌ 6 beta hydroxy testosterone [endoplasmic reticulum]
   Note: unknown mechanism, inactivated testosterone transport to get out of cell NJ

7. cholesterol precursor intracellular transport
   cholesta-5,7-dien-3beta-ol [endoplasmic reticulum] ⇌ cholesta-5,7-dien-3beta-ol [cytosol]
   Evidence: PMID 12770731
   Note: specific mechanism not known, proton dependence for trans-mit transport has been suggested, however directionality and stoichiometry has not yet been elucidated. see PMID: 12770731 and others NJ

8. acetaldehyde reversible transport (ER)
   acetaldehyde [endoplasmic reticulum] ⇌ acetaldehyde [cytosol]
   Evidence: PMID 9028626

9. acetyl-coa transport
   Acetyl-CoA [cytosol] ⇌ acetyl-CoA(4-) [endoplasmic reticulum]
   Genes: SLC33A1
   Evidence: PMID 12739170
   Note: transport between cytosol and Golgi/ER presumed presumed facilitated transport, but unknown co-substrates, see PMID: 12739170, Hirabayashi et al NJ changed name from ACCOArt to ACCOAtr for consistency - NCD

10. glucuronidated compound transport
   3alpha-hydroxy-5beta-androstan-17-one 3-glucosiduronic acid [cytosol] ⇌ 3alpha-hydroxy-5beta-androstan-17-one 3-glucosiduronic acid [endoplasmic reticulum]
   Note: unknown mechanism, however glucuronidated metabolites need to get out of the cell NJ

11. S-Adenosyl-L-homocysteine intracellular diffusion
   S-Adenosyl-L-homocysteine [cytosol] ⇌ S-adenosyl-L-homocysteine [endoplasmic reticulum]

12. S-Adenosyl-L-methionine intracellular diffusion
   S-Adenosyl-L-methionine [cytosol] ⇌ S-adenosyl-L-methionine [endoplasmic reticulum]

13. AMP transporter, endoplasmic reticulum
   AMP [cytosol] ⇌ AMP [endoplasmic reticulum]

14. glucuronidated compound transport (ER)
   androsterone 3-glucosiduronic acid [cytosol] ⇌ androsterone 3-glucosiduronic acid [endoplasmic reticulum]

15. androsterone intracellular transport
   androsterone [endoplasmic reticulum] ⇌ androsterone [cytosol]
   Evidence: PMID 12770731
   Note: specific mechanism not known, proton dependence for trans-mit transport has been suggested, however directionality and stoichiometry has not yet been elucidated. see PMID: 12770731 and others NJ

16. intracellular transport
   arachidonate [cytosol] ⇌ arachidonate [endoplasmic reticulum]
   Note: unknown mechanism, presumed diffusion NJ

17. Utilized transport
   arachidonate [cytosol] + (R)-carnitine [endoplasmic reticulum] ⇌ L-Carnitine [cytosol] + arachidonate [endoplasmic reticulum]
   Evidence: PMID 17466261

18. Active transport
   L-Carnitine [cytosol] ⇌ (R)-carnitine [endoplasmic reticulum]
   Evidence: PMID 10460205, 1296165, 16288981, 17466261, 2199597, 6219439, 6361812, 8353366

19. Mitochondrial Carrier (MC) TCDB:2.A.29.8.3
   L-Carnitine [cytosol] + O-acetylcarnitine [endoplasmic reticulum] ⇌ O-acetylcarnitine [cytosol] + (R)-carnitine [endoplasmic reticulum]
   Evidence: PMID 14598172, 1735445, 18406340, 1988962, 2351134, 2355017, 6361812, 7892212, 8132483

20. Facilitated diffusion
   L-Carnitine [cytosol] + L-palmitoylcarnitine [endoplasmic reticulum] ⇌ L-palmitoylcarnitine [cytosol] + (R)-carnitine [endoplasmic reticulum]
   Evidence: PMID 14598172, 1735445, 18406340, 1988962, 2351134, 2355017, 6361812, 7892212, 8132483

21. Facilitated diffusion
   L-Carnitine [cytosol] + palmitoleoyl-Carnitine [endoplasmic reticulum] ⇌ (R)-carnitine [endoplasmic reticulum] + palmitoleoyl-Carnitine [cytosol]
   Evidence: PMID 14598172, 1735445, 18406340, 1988962, 2351134, 2355017, 6361812, 7892212, 8132483

22. Facilitated diffusion
   L-Carnitine [cytosol] + linoleic-Carnitine [endoplasmic reticulum] ⇌ (R)-carnitine [endoplasmic reticulum] + linoleic-Carnitine [cytosol]
   Evidence: PMID 14598172, 1735445, 18406340, 1988962, 2351134, 2355017, 6361812, 7892212, 8132483

23. Facilitated diffusion
   L-Carnitine [cytosol] + Malonyl-Carnitin [endoplasmic reticulum] ⇌ (R)-carnitine [endoplasmic reticulum] + Malonyl-Carnitin [cytosol]
   Evidence: PMID 14598172, 1735445, 18406340, 1988962, 2351134, 2355017, 6361812, 7892212, 8132483

24. Utilized transport
   (R)-carnitine [endoplasmic reticulum] + palmitate [cytosol] ⇌ L-Carnitine [cytosol] + Hexadecanoate (n-C16:0) [endoplasmic reticulum]
   Evidence: PMID 17466261

25. Utilized transport
   (R)-carnitine [endoplasmic reticulum] + octadecenoate (n-C18:1) [cytosol] ⇌ L-Carnitine [cytosol] + octadecenoate (n-C18:1) [endoplasmic reticulum]
   Evidence: PMID 17466261

26. Utilized transport
   (R)-carnitine [endoplasmic reticulum] + stearidonic acid C18:4, n-3 [cytosol] ⇌ L-Carnitine [cytosol] + stearidonic acid C18:4, n-3 [endoplasmic reticulum]
   Evidence: PMID 17466261

27. Utilized transport
   (R)-carnitine [endoplasmic reticulum] + linoleate [cytosol] ⇌ L-Carnitine [cytosol] + linoleate [endoplasmic reticulum]
   Evidence: PMID 17466261

28. Utilized transport
   L-Carnitine [cytosol] + gamma-linolenate [endoplasmic reticulum] → (R)-carnitine [endoplasmic reticulum] + gamma-linolenate [cytosol]
   Evidence: PMID 17466261

29. Utilized transport
   (R)-carnitine [endoplasmic reticulum] + Hexadecenoate (n-C16:1) [cytosol] ⇌ L-Carnitine [cytosol] + palmitoleate [endoplasmic reticulum]
   Evidence: PMID 17466261

30. Utilized transport
   L-Carnitine [cytosol] + alpha-linolenate [endoplasmic reticulum] → (R)-carnitine [endoplasmic reticulum] + alpha-linolenate [cytosol]
   Evidence: PMID 17466261

31. Utilized transport
   L-Carnitine [cytosol] + Dihomo-gamma-linolenate [endoplasmic reticulum] → (R)-carnitine [endoplasmic reticulum] + dihomo-gamma-linolenic acid (n-6) [cytosol]
   Evidence: PMID 17466261

32. Transport of octadecenoyl coA into the enterocytes
   2 octadecenoate (n-C18:1) [cytosol] ⇌ 2 octadecenoate (n-C18:1) [endoplasmic reticulum]
   Genes: FABP1
   Evidence: PMID 9555061, 9054409, 9082452, 20522896, 19280719
   Note: crystal structure of LFAB revealed 2 binding sites (in contrast to IFAB which has 1:1 stoichiometry) for oleate (PMID: 9054409). LFAB is expressed in liver, kidney, intestine, pancreas, stomach and lung (PMCID: PMC2670638). Once the long chain fatty acids enter the enterocytes, bind to the FABP reversibly, for transport into the E.R. to reconstitute triacylglycerols (PMID: 20522896, PMID: 19280719).

33. palmitate ER export
   Hexadecanoate (n-C16:0) [endoplasmic reticulum] → palmitate [cytosol]

34. Asn-X-Ser/Thr transport (from ER to lysosome)
   protein-linked asparagine residue (N-glycosylation site) [endoplasmic reticulum] ⇌ protein-linked asparagine residue (N-glycosylation site) [lysosome]
   Evidence: PMID 10823827, 12845534

35. AMP/ATP transporter, endoplasmic reticulum
   ATP(4-) [cytosol] + AMP [endoplasmic reticulum] ⇌ AMP [cytosol] + ATP(4-) [endoplasmic reticulum]

36. ADP/ATP transporter, endoplasmic reticulum, EC 2.7.4.6
   ATP(4-) [cytosol] + ADP(3-) [endoplasmic reticulum] ⇌ ADP [cytosol] + ATP(4-) [endoplasmic reticulum]

37. Active transport
   H2O [endoplasmic reticulum] + ATP(4-) [endoplasmic reticulum] + 7alpha-hydroxycholest-4-en-3-one [endoplasmic reticulum] → 7alpha-hydroxycholest-4-en-3-one [cytosol] + ADP(3-) [endoplasmic reticulum] + proton [endoplasmic reticulum] + hydrogenphosphate [endoplasmic reticulum]
   Evidence: PMID 12543708

38. lipid, flip-flop intracellular transport
   7alpha-hydroxycholest-4-en-3-one [cytosol] ⇌ 7alpha-hydroxycholest-4-en-3-one [endoplasmic reticulum]
   Evidence: PMID 12840657
   Note: cholesterol precursor, transport by "diffusion" -> actually beleived to be flip-flop mechanism (PMID: 12840657). NJ

39. glucuronidated compound transport
   bis(beta-glucosyluronate)bilirubin [cytosol] ⇌ bis(beta-glucosyluronate)bilirubin [endoplasmic reticulum]
   Note: unknown mechanism, however glucuronidated metabolites need to get out of the cell NJ

40. glucuronidated compound transport
   mono(glucosyluronic acid)bilirubin(2-) [cytosol] ⇌ mono(glucosyluronic acid)bilirubin(2-) [endoplasmic reticulum]
   Note: unknown mechanism, however glucuronidated metabolites need to get out of the cell NJ

41. lipid, flip-flop intracellular transport
   bilirubin(2-) [cytosol] ⇌ bilirubin(2-) [endoplasmic reticulum]
   Evidence: PMID 12840657
   Note: cholesterol precursor, transport by "diffusion" -> actually beleived to be flip-flop mechanism (PMID: 12840657). NJ

42. Resistance-Nodulation-Cell Division (RND) TCDB:2.A.65.1.1
   Sodium [cytosol] + bilirubin(2-) [cytosol] ⇌ bilirubin(2-) [endoplasmic reticulum] + sodium(1+) [endoplasmic reticulum]
   Evidence: PMID 11023036, 1554704, 18021224, 4553030, 8725559

43. Utilized transport
   hydrogenphosphate [cytosol] + Sodium [cytosol] ⇌ hydrogenphosphate [endoplasmic reticulum] + sodium(1+) [endoplasmic reticulum]
   Evidence: PMID 17466261

44. Benzene transporter, endoplasmic reticulum
   benzoate [cytosol] ⇌ benzoate [endoplasmic reticulum]

45. carbamoyl phosphate transport, endoplasmic reticulum
   hydrogenphosphate [cytosol] + Diphosphate [cytosol] + Carbamoyl phosphate [cytosol] ⇌ carbamoyl phosphate(2-) [endoplasmic reticulum] + hydrogenphosphate [endoplasmic reticulum] + Diphosphate [endoplasmic reticulum]
   Evidence: PMID 12192101, 8384451

46. ceramide transport protein
   N-acylsphingosine [cytosol] ⇌ N-acylsphingosine [endoplasmic reticulum]
   Genes: CERT1
   Evidence: PMID 12803919, 14685229, 15596449, 15907394
   Note: non-vesicular intracellular transport of ceramide

47. ceramide transport protein
   D-glucosyl-N-acylsphingosine [cytosol] ⇌ D-glucosyl-N-acylsphingosine [endoplasmic reticulum]
   Genes: CERT1
   Evidence: PMID 12803919, 14685229, 15596449, 15907394
   Note: non-vesicular intracellular transport of glucocerebroside

48. choline intracellular transport
   choline [endoplasmic reticulum] ⇌ Choline [cytosol]
   Note: unknown mechanism NJ

49. CO2 endoplasmic reticular transport via diffusion
   CO2 [cytosol] ⇌ CO2 [endoplasmic reticulum]

50. COA transporter, endoplasmic reticulum
   Coenzyme A [cytosol] ⇌ Coenzyme A [endoplasmic reticulum]

51. cortisol intracellular transport
   cortisol [cytosol] ⇌ cortisol [endoplasmic reticulum]
   Note: unknown mechanism NJ

52. corticosterone intracellular transport
   corticosterone [cytosol] ⇌ corticosterone [endoplasmic reticulum]
   Note: unknown mechanism NJ

53. diacylglycerol ER export
   diglyceride [endoplasmic reticulum] → diglyceride [cytosol]

54. Dehydroepiandrosterone transport, EC 2.8.2.2
   3beta-hydroxyandrost-5-en-17-one [endoplasmic reticulum] ⇌ 3beta-hydroxyandrost-5-en-17-one [cytosol]
   Evidence: PMID 11535246, 1588921

55. xenobiotic transport
   hydroxylated ebastine [endoplasmic reticulum] ⇌ hydroxylated ebastine [cytosol]
   Note: unknown mechanism, related cyp P450 metabolism reactions NJ

56. xenobiotic transport
   Ebastine c [endoplasmic reticulum] ⇌ Ebastine c [cytosol]
   Note: unknown mechanism, related cyp P450 metabolism reactions NJ

57. glucuronidated compound transport
   17beta-estradiol 3-glucosiduronic acid [cytosol] ⇌ 17beta-estradiol 3-glucosiduronic acid [endoplasmic reticulum]
   Note: unknown mechanism, however glucuronidated metabolites need to get out of the cell NJ

58. estradiol intracellular transport
   Estradiol c [endoplasmic reticulum] ⇌ Estradiol c [cytosol]
   Evidence: PMID 12770731
   Note: specific mechanism not known, proton dependence for trans-mit transport has been suggested, however directionality and stoichiometry has not yet been elucidated. see PMID: 12770731 and others NJ

59. glucuronidated compound transport
   16-Glucuronide-estriol [cytosol] ⇌ 16-Glucuronide-estriol [endoplasmic reticulum]
   Note: unknown mechanism, however glucuronidated metabolites need to get out of the cell NJ

60. estriol intracellular transport
   Estriol c [endoplasmic reticulum] ⇌ Estriol c [cytosol]
   Evidence: PMID 12770731
   Note: specific mechanism not known, proton dependence for trans-mit transport has been suggested, however directionality and stoichiometry has not yet been elucidated. see PMID: 12770731 and others NJ

61. glucuronidated compound transport
   estrone 3-glucosiduronic acid [cytosol] ⇌ estrone 3-glucosiduronic acid [endoplasmic reticulum]
   Note: unknown mechanism, however glucuronidated metabolites need to get out of the cell NJ

62. estrone intracellular transport
   Estrone cytosol [endoplasmic reticulum] ⇌ Estrone cytosol [cytosol]
   Evidence: PMID 12770731
   Note: specific mechanism not known, proton dependence for trans-mit transport has been suggested, however directionality and stoichiometry has not yet been elucidated. see PMID: 12770731 and others NJ

63. FADH2 transporter, endoplasmic reticulum
   FADH2(2-) [cytosol] → FADH2(2-) [endoplasmic reticulum]
   Note: diffusion - but unidirectional uptake into ER (to avoid loops w/ NAD/NADP) NJ

64. FAD transporter, endoplasmic reticulum
   Flavin adenine dinucleotide oxidized [endoplasmic reticulum] → Flavin adenine dinucleotide oxidized [cytosol]
   Note: diffusion - but unidirectional output from ER (to avoid loops w/ NAD/NADP) NJ

65. FOR transporter, endoplasmic reticulum
   Formate [cytosol] ⇌ Formate [endoplasmic reticulum]

66. glucose 6-phosphate endoplasmic reticular transport via diffusion
   D-Glucose 6-phosphate [cytosol] ⇌ D-Glucose 6-phosphate [endoplasmic reticulum]
   Genes: SLC37A4
   Evidence: PMID 11032333, 11140953, 11879177, 9428641

67. glucosaminyl-acylphosphatidylinositol ER flippase
   glucosaminyl-acylphosphatidylinositol [cytosol] → glucosaminyl-acylphosphatidylinositol [endoplasmic reticulum]
   Evidence: PMID 14517336

68. D-glucurono-6,3-lactone transport, endoplasmic reticulum
   D-glucurono-6,3-lactone [cytosol] ⇌ D-glucurono-6,3-lactone [endoplasmic reticulum]
   Evidence: PMID 3779687

69. glucose transport, endoplasmic reticulum
   D-glucose [cytosol] ⇌ D-glucose [endoplasmic reticulum]
   Evidence: PMID 11879177

70. glucuronate endoplasmic reticular transport
   D-glucuronate [cytosol] → D-glucuronate [endoplasmic reticulum]

71. intracellular transport
   L-glutamate(1-) [cytosol] ⇌ L-glutamate(1-) [endoplasmic reticulum]
   Note: unknown mechanism, needed to transport glu-L out of ER in conversion of leuktrC4-> leuktrD4 NJ

72. glutathione transport via diffusion
   Reduced glutathione [cytosol] ⇌ glutathionate(1-) [endoplasmic reticulum]
   Note: unknown mechanism - NJ

73. gulonolactone endoplasmic reticular transport
   L-gulono-1,4-lactone [cytosol] → L-gulono-1,4-lactone [endoplasmic reticulum]
   Evidence: PMID 11458272

74. L-gulonate endoplasmic reticular export
   L-gulonate [endoplasmic reticulum] → L-gulonate [cytosol]

75. H2O endoplasmic reticulum transport
   H2O [cytosol] ⇌ H2O [endoplasmic reticulum]

76. hydroxylated estrogen derivative transport
   4,17 dihydroxy estradiol [cytosol] ⇌ 4,17 dihydroxy estradiol [endoplasmic reticulum]
   Note: unknown mechanism, hydroxylated (inactivated) estrogen derivative needs to be transported out of the cell NJ

77. H transporter, endoplasmic reticulum
   proton [cytosol] ⇌ proton [endoplasmic reticulum]

78. Isopentenyl diphosphate transport (ER), EC 5.3.3.2
   isopentenyl diphosphate(3-) [endoplasmic reticulum] ⇌ Isopentenyl diphosphate [cytosol]
   Evidence: PMID 11111079

79. leukotriene intracellular transport
   leukotriene A4(1-) [cytosol] ⇌ leukotriene A4(1-) [endoplasmic reticulum]
   Note: unknown mechanism, presumed diffusion NJ

80. leukotriene intracellular transport
   leukotriene B4(1-) [cytosol] ⇌ leukotriene B4(1-) [endoplasmic reticulum]
   Note: unknown mechanism, presumed diffusion NJ

81. leukotriene intracellular transport
   Leukotriene D4 [cytosol] ⇌ Leukotriene D4 [endoplasmic reticulum]
   Note: unknown mechanism, presumed diffusion NJ

82. mannose efflux from endoplasmic reticulum
   D-mannose [endoplasmic reticulum] → D-Mannose [cytosol]

83. Methanol transporter, endoplasmic reticulum
   methanol [cytosol] ⇌ methanol [endoplasmic reticulum]

84. NADH transporter, endoplasmic reticulum
   Nicotinamide adenine dinucleotide - reduced [cytosol] → NADH(2-) [endoplasmic reticulum]
   Note: diffusion - but unidirectional uptake into ER (to avoid loops w/ NAD/NADP) NJ

85. NADPH transporter, endoplasmic reticulum
   Nicotinamide adenine dinucleotide phosphate - reduced [cytosol] → Nicotinamide adenine dinucleotide phosphate - reduced [endoplasmic reticulum]
   Note: diffusion - but unidirectional uptake into ER (to avoid loops w/ NAD/NADP) NJ

86. NADP transporter, endoplasmic reticulum
   Nicotinamide adenine dinucleotide phosphate [endoplasmic reticulum] → Nicotinamide adenine dinucleotide phosphate [cytosol]
   Note: diffusion - but unidirectional output from ER (to avoid loops w/ NAD/NADP) NJ

87. NAD transporter, endoplasmic reticulum
   NAD(1-) [endoplasmic reticulum] → Nicotinamide adenine dinucleotide [cytosol]
   Note: diffusion - but unidirectional output from ER (to avoid loops w/ NAD/NADP) NJ

88. O2  transport, endoplasmic reticulum
   O2 [cytosol] ⇌ O2 [endoplasmic reticulum]

89. phosphatidate scramblase
   phosphatidate(2-) [cytosol] ⇌ phosphatidate(2-) [endoplasmic reticulum]
   Evidence: PMID 10856717

90. phosphatidylcholine scramblase
   Phosphatidylcholine [cytosol] ⇌ Phosphatidylcholine [endoplasmic reticulum]
   Evidence: PMID 10856717

91. phosphatidylethanolamine scramblase
   phosphatidylethanolamine [cytosol] ⇌ phosphatidylethanolamine [endoplasmic reticulum]
   Evidence: PMID 10856717, 15311932

92. transport of lysophosphatidylethanolamine into the enterocytes
   2 phosphatidylethanolamine [cytosol] ⇌ 2 phosphatidylethanolamine [endoplasmic reticulum]
   Genes: FABP1
   Evidence: PMID 9555061, 9054409, 9082452, 20522896, 19280719
   Note: crystal structure of LFAB revealed 2 binding sites (in contrast to IFAB which has 1:1 stoichiometry) for oleate (PMID: 9054409). LFAB is expressed in liver, kidney, intestine, pancreas, stomach and lung (PMCID: PMC2670638). Once the long chain fatty acids enter the enterocytes, bind to the FABP reversibly, for transport into the E.R. to reconstitute triacylglycerols (PMID: 20522896, PMID: 19280719).

93. phosphate transport, endoplasmic reticulum
   hydrogenphosphate [endoplasmic reticulum] ⇌ hydrogenphosphate [cytosol]
   Genes: SLC37A4
   Evidence: PMID 11879177

94. Diphosphate transporter, endoplasmic reticulum
   Diphosphate [cytosol] ⇌ Diphosphate [endoplasmic reticulum]

95. pregnenolone intracellular transport
   pregnenolone [cytosol] ⇌ pregnenolone [endoplasmic reticulum]
   Note: unknown mechanism NJ

96. Prostaglandin I2 transport (ER)
   prostaglandin I2(1-) [cytosol] ⇌ prostaglandin I2(1-) [endoplasmic reticulum]
   Evidence: PMID 12827517, 12883891, 9187257

97. phosphatidylserine scramblase
   Phosphatidylserine (homo sapiens) [cytosol] ⇌ phosphatidylserine [endoplasmic reticulum]
   Evidence: PMID 10856717

98. retinoyl glucuronide efflux (13-cis) from ER
   13-cis-retinoyl glucuronide [endoplasmic reticulum] → 13-cis-retinoyl glucuronide [cytosol]
   Evidence: PMID 14704335, 2324641

99. retinoyl glucuronide efflux (13-cis)
   13-cis-retinoyl glucuronide [cytosol] → 13-cis-retinoyl glucuronide [extracellular space]
   Evidence: PMID 14704335, 2324641

100. retinoyl glucuronide efflux from ER
   retinoyl glucuronide [endoplasmic reticulum] → retinoyl glucuronide [cytosol]
   Evidence: PMID 14704335, 2324641

101. retinoic acid transport in ER
   all-trans-retinoate [cytosol] → all-trans-retinoate [endoplasmic reticulum]
   Evidence: PMID 14704335

102. retinoic acid transport in ER (13-cis)
   13-cis-retinoate [cytosol] → 13-cis-retinoate [endoplasmic reticulum]
   Evidence: PMID 14704335

103. sph1p intracellular transport
   (2S,3R)-2-azaniumyl-3-hydroxyoctadecyl phosphate [cytosol] ⇌ (2S,3R)-2-azaniumyl-3-hydroxyoctadecyl phosphate [endoplasmic reticulum]
   Evidence: PMID 15052333, 15585321
   Note: unknown mechanism for transport, may be vesicular/caveolar/other ... intracellular transport and extracellular export mechanisms must exist - see for example: PMID: 15585321 NJ

104. sphinganine intracellular transport
   sphinganine(1+) [endoplasmic reticulum] ⇌ sphinganine(1+) [cytosol]
   Note: unknown mechanism - reflects interaction between different stages of endosomes and cytoplasm NJ

105. sphingosine intracellular transport
   sphingosine(1+) [cytosol] ⇌ sphingosine(1+) [endoplasmic reticulum]
   Note: unknown mechanism, however sphingosine manages to get in different compartments of cells. NOT presumed to be flip-flop. NJ

106. sphingosine-1-phosphate transport
   sphingosine 1-phosphate(1-) [cytosol] ⇌ sphingosine 1-phosphate(1-) [endoplasmic reticulum]
   Evidence: PMID 15052333, 15585321, 10751414
   Note: unknown mechanism, however sphs1p is known to have intracellular and extracellular activity and signal transduction functions (PMID: 10751414 or PMID: 15585321). NJ

107. trimethyl-L-lysine transport (ER to cytosol)
   N6,N6,N6-Trimethyl-L-lysine [endoplasmic reticulum] → N6,N6,N6-Trimethyl-L-lysine [cytosol]

108. glucuronidated compound transport
   testosterone 3-glucosiduronic acid [cytosol] ⇌ testosterone 3-glucosiduronic acid [endoplasmic reticulum]
   Note: unknown mechanism, however glucuronidated metabolites need to get out of the cell NJ

109. testosterone intracellular transport
   testosterone [endoplasmic reticulum] ⇌ testosterone [cytosol]
   Evidence: PMID 12770731
   Note: specific mechanism not known, proton dependence for trans-mit transport has been suggested, however directionality and stoichiometry has not yet been elucidated. see PMID: 12770731 and others NJ

110. thromboxane A2 intracellular transport
   thromboxane A2(1-) [cytosol] ⇌ thromboxane A2(1-) [endoplasmic reticulum]
   Note: unknown mechanism for transport - known to be secreted from cells - unknown mechanism or pathway, TXA2tr -> TXA2te to get to EC space NJ

111. lipid, flip-flop intracellular transport
   5beta-cholestane-3alpha,7alpha-diol [cytosol] ⇌ 5beta-cholestane-3alpha,7alpha-diol [endoplasmic reticulum]
   Evidence: PMID 12840657
   Note: cholesterol precursor, transport by "diffusion" -> actually beleived to be flip-flop mechanism (PMID: 12840657). NJ

112. lipid, flip-flop intracellular transport
   7alpha,12alpha-Dihydroxycholest-4-en-3-one [cytosol] ⇌ 7alpha,12alpha-Dihydroxycholest-4-en-3-one [endoplasmic reticulum]
   Evidence: PMID 12840657
   Note: cholesterol precursor, transport by "diffusion" -> actually beleived to be flip-flop mechanism (PMID: 12840657). NJ

113. lipid, flip-flop intracellular transport
   7alpha,12alpha-Dihydroxycholest-4-en-3-one [mitochondrion] ⇌ 7alpha,12alpha-Dihydroxycholest-4-en-3-one [endoplasmic reticulum]
   Evidence: PMID 12840657
   Note: cholesterol precursor, transport by "diffusion" -> actually beleived to be flip-flop mechanism (PMID: 12840657). NJ

114. 24 trihydroxy cholesterol transport
   (24S)-7alpha,24-dihydroxycholesterol [endoplasmic reticulum] ⇌ (24S)-7alpha,24-dihydroxycholesterol [cytosol]
   Note: unknown mechanism NJ

115. 25 trihydroxy cholesterol transport
   7alpha,25-dihydroxycholesterol [endoplasmic reticulum] ⇌ 7alpha,25-dihydroxycholesterol [cytosol]
   Note: unknown mechanism NJ

116. 27 trihydroxy cholesterol transport
   7alpha,26-dihydroxycholesterol [endoplasmic reticulum] ⇌ 7alpha,26-dihydroxycholesterol [cytosol]
   Note: unknown mechanism NJ

117. lipid, flip-flop intracellular transport
   5beta-cholestane-3alpha,7alpha,12alpha-triol [cytosol] ⇌ 5beta-cholestane-3alpha,7alpha,12alpha-triol [endoplasmic reticulum]
   Evidence: PMID 12840657
   Note: cholesterol precursor, transport by "diffusion" -> actually beleived to be flip-flop mechanism (PMID: 12840657). NJ

118. Transport reaction
   myo-inositol [cytosol] → myo-inositol [endoplasmic reticulum]
   Genes: FASN
   Evidence: PMID 10785372, 1313850, 1992775, 3085711, 7822436, 8240303

119. Free diffusion
   alpha-D-Ribose 5-phosphate [cytosol] ⇌ alpha-D-Ribose 5-phosphate [endoplasmic reticulum]
   Genes: (CYP51A1) or (CYP51A1P2)
   Evidence: PMID 7419607

120. Free diffusion
   D-ribulose 5-phosphate(2-) [cytosol] ⇌ D-ribulose 5-phosphate(2-) [endoplasmic reticulum]
   Genes: GFUS
   Evidence: PMID 16756494

121. Postulated transport reaction
   UDPglucose [cytosol] ⇌ [(2R,3S,4R,5R)-5-(2,4-dioxo-1,2,3,4-tetrahydropyrimidin-1-yl)-3,4-dihydroxyoxolan-2-yl]methyl {[(3R,4S,5S,6R)-3,4,5-trihydroxy-6-(hydroxymethyl)oxan-2-yl phosphonato]oxy}phosphonate [endoplasmic reticulum]
   Genes: DHCR24
   Evidence: PMID 7050120

122. UDP-Glc endoplasmic reticulum transport via CMP antiport
   UDPglucose [cytosol] + UMP [endoplasmic reticulum] ⇌ UMP [cytosol] + [(2R,3S,4R,5R)-5-(2,4-dioxo-1,2,3,4-tetrahydropyrimidin-1-yl)-3,4-dihydroxyoxolan-2-yl]methyl {[(3R,4S,5S,6R)-3,4,5-trihydroxy-6-(hydroxymethyl)oxan-2-yl phosphonato]oxy}phosphonate [endoplasmic reticulum]
   Evidence: PMID 10369669

123. UDPGlcA endoplasmic reticulum transport via UMP antiport
   UMP [cytosol] + UDP-D-glucuronate [endoplasmic reticulum] ⇌ UDP-D-glucuronate [cytosol] + UMP [endoplasmic reticulum]
   Genes: SLC35D1
   Evidence: PMID 11322953

124. Utilized transport
   UDP-D-glucuronate [cytosol] ⇌ UDP-D-glucuronate [endoplasmic reticulum]
   Evidence: PMID 16611737, 18307097

125. UDP-Xyl endoplasmic reticular transport via CMP antiport
   UMP [endoplasmic reticulum] + UDP-alpha-D-xylose(2-) [cytosol] ⇌ UMP [cytosol] + UDP-alpha-D-xylose(2-) [endoplasmic reticulum]

126. UDP-GalNAc endoplasmic reticulum transport via CMP antiport
   UMP [endoplasmic reticulum] + UDP-N-acetyl-D-galactosamine(2-) [cytosol] ⇌ UMP [cytosol] + UDP-N-acetyl-D-galactosamine(2-) [endoplasmic reticulum]
   Genes: SLC35D1
   Evidence: PMID 11322953

127. UMP transport (ER), EC 2.7.4.14
   UMP [cytosol] ⇌ UMP [endoplasmic reticulum]
   Evidence: PMID 10462544, 11912132

128. Drug/Metabolite Transporter (DMT) TCDB:2.A.7.12.7
   UDP-N-acetyl-alpha-D-glucosamine(2-) [cytosol] + UMP [endoplasmic reticulum] → UMP [cytosol] + UDP-N-acetyl-alpha-D-glucosamine(2-) [endoplasmic reticulum]
   Evidence: PMID 12759756, 17466261, 9759482
   Note: UGLCNACtg but different compartment

129. Postulated transport reaction
   CMP [cytosol] ⇌ CMP(2-) [endoplasmic reticulum]
   Genes: (MTHFR) or (HG4234-HT4504.1)
   Evidence: PMID 7325681

130. Postulated transport reaction
   N-acetyl-D-glucosamine [cytosol] ⇌ N-acetyl-D-glucosamine [endoplasmic reticulum]
   Evidence: PMID 3988731, 6706970, 7050120

131. Transport reaction
   N-acetyl-D-glucosamine [lysosome] ⇌ N-acetyl-D-glucosamine [endoplasmic reticulum]
   Evidence: PMID 3988731, 6706970, 7050120

132. Transport reaction
   arachidonate [lysosome] → arachidonate [endoplasmic reticulum]
   Evidence: PMID 11023036, 12739169, 12856180, 12883891, 1554704, 18021224, 4553030, 793184, 8725559, 8781017

133. Transport reaction
   palmitate [lysosome] → Hexadecanoate (n-C16:0) [endoplasmic reticulum]
   Evidence: PMID 11023036, 12739169, 12856180, 12883891, 1554704, 18021224, 4553030, 793184, 8725559, 8781017

134. Postulated transport reaction
   N-acetyl-D-mannosamine [endoplasmic reticulum] → N-acetyl-D-mannosamine [extracellular space]
   Evidence: PMID 14739191, 14977409, 14998787, 16109384, 16171773, 16750224

135. Active transport
   Cholate [cytosol] ⇌ Cholate c [endoplasmic reticulum]
   Evidence: PMID 15975683

136. solute carrier family 27 (fatty acid transporter), member 5  TCDB:4.C.1.1.5 TCDB:4.C.1.1.8
   stearidonic acid C18:4, n-3 [lysosome] → stearidonic acid C18:4, n-3 [endoplasmic reticulum]
   Evidence: PMID 11023036, 12739169, 12856180, 12883891, 1554704, 18021224, 4553030, 793184, 8725559, 8781017

137. Postulated transport reaction
   choloyl-CoA(4-) [endoplasmic reticulum] ⇌ choloyl-CoA(4-) [cytosol]
   Evidence: PMID 10884298, 6469982

138. Facilitated diffusion
   chenodeoxycholate [cytosol] ⇌ chenodeoxycholate [endoplasmic reticulum]
   Evidence: PMID 15975683

139. Postulated transport reaction
   N-[(R)-pantothenoyl]-L-cysteinate [cytosol] ⇌ N-[(R)-pantothenoyl]-L-cysteinate [mitochondrion]
   Evidence: PMID 14598172, 1735445, 18406340, 1988962, 2351134, 2355017, 6361812, 7892212, 8132483

140. Transport reaction
   3alpha,7alpha-Dihydroxy-5beta-cholestanate [cytosol] → 3alpha,7alpha-Dihydroxy-5beta-cholestanate [endoplasmic reticulum]
   Evidence: PMID 12543708

141. Transport reaction
   3alpha,7alpha,12alpha-Trihydroxy-5beta-cholestanoate [cytosol] → 3alpha,7alpha,12alpha-Trihydroxy-5beta-cholestanoate [endoplasmic reticulum]
   Evidence: PMID 12543708

142. Transport reaction
   chenodeoxycholoyl coenzyme a [endoplasmic reticulum] ⇌ chenodeoxycholoyl coenzyme a [cytosol]
   Evidence: PMID 10884298, 6469982

143. Vesicular transport
   cholesterol [lysosome] ⇌ cholesterol [endoplasmic reticulum]
   Evidence: PMID 10772724, 12856181

144. transport of cholesterol into the cytosol
   cholesterol [endoplasmic reticulum] ⇌ cholesterol [cytosol]
   Evidence: PMID 11229876
   Note: newly synthesized cholesterol may either be incorporated into membrane or transported out of enterocytes.

145. Transport reaction
   ApoB100 [cytosol] → ApoB100 [endoplasmic reticulum]
   Evidence: PMID 12006608

146. Transport reaction
   ApoE [cytosol] → ApoE [endoplasmic reticulum]
   Evidence: PMID 12006608

147. Transport reaction
   ApoA1 [cytosol] → ApoA1 [endoplasmic reticulum]
   Evidence: PMID 12006608

148. Transport reaction
   ApoC1 [cytosol] → ApoC1 [endoplasmic reticulum]
   Evidence: PMID 12006608

149. Transport reaction
   ApoC2 [cytosol] → ApoC2 [endoplasmic reticulum]
   Evidence: PMID 12006608

150. Transport reaction
   ApoC3 [cytosol] → ApoC3 [endoplasmic reticulum]
   Evidence: PMID 12006608

151. Vesicular transport, EC 2.7.1.48
   CDPcholine [cytosol] ⇌ CDPcholine [endoplasmic reticulum]
   Evidence: PMID 11306702, 11494055, 64250, 9923963

152. Vesicular transport
   palmitoleate [lysosome] → palmitoleate [endoplasmic reticulum]
   Evidence: PMID 11023036, 12739169, 12856180, 12883891, 1554704, 18021224, 4553030, 793184, 8725559, 8781017

153. Transport reaction
   linoleic coenzyme A [cytosol] ⇌ linoleic coenzyme A [endoplasmic reticulum]
   Evidence: PMID 17466261

154. Major Facilitator(MFS) TCDB:2.A.1.4.5
   hydrogenphosphate [endoplasmic reticulum] + D-Glucose 6-phosphate [cytosol] → hydrogenphosphate [cytosol] + D-Glucose 6-phosphate [endoplasmic reticulum]
   Evidence: PMID 12811562

155. ATP-binding Cassette (ABC) TCDB:3.A.1.208.8
   H2O [cytosol] + ATP(4-) [cytosol] + 2-[(4R)-4-[(1S,2S,5R,7R,10R,11S,14R,15R)-2,15-dimethyl-5-(sulfonatooxy)tetracyclo[8.7.0.0^{2,7}.0^{11,15}]heptadecan-14-yl]pentanamido]ethane-1-sulfonate [cytosol] → ADP [cytosol] + proton [cytosol] + hydrogenphosphate [cytosol] + 2-[(4R)-4-[(1S,2S,5R,7R,10R,11S,14R,15R)-2,15-dimethyl-5-(sulfonatooxy)tetracyclo[8.7.0.0^{2,7}.0^{11,15}]heptadecan-14-yl]pentanamido]ethane-1-sulfonate [extracellular space]
   Evidence: PMID 17404808

156. Utilized transport
   Diphosphate [cytosol] + hydrogenphosphate [endoplasmic reticulum] ⇌ hydrogenphosphate [cytosol] + Diphosphate [endoplasmic reticulum]
   Evidence: PMID 8691743

157. Utilized transport
   gamma-linolenoyl-CoA(4-) [cytosol] ⇌ gamma-linolenoyl-CoA(4-) [endoplasmic reticulum]
   Evidence: PMID 10049700, 10574970, 11389679, 11557028, 11564694, 12824232, 12930836, 14574404, 16288981, 911815

158. Utilized transport
   dihomo-gamma-linolenyl coenzyme A [cytosol] ⇌ dihomo-gamma-linolenyl coenzyme A [endoplasmic reticulum]
   Evidence: PMID 10049700, 10574970, 11389679, 11557028, 11564694, 12824232, 12930836, 14574404, 16288981, 911815

159. transport of 5-HPETE into the enterocytes
   2 5(S)-HPETE(1-) [cytosol] ⇌ 2 5(S)-HPETE(1-) [endoplasmic reticulum]
   Genes: FABP1
   Evidence: PMID 9555061, 9054409, 9082452, 20522896, 19280719
   Note: crystal structure of LFAB revealed 2 binding sites (in contrast to IFAB which has 1:1 stoichiometry) for oleate (PMID: 9054409). LFAB is expressed in liver, kidney, intestine, pancreas, stomach and lung (PMCID: PMC2670638). Once the long chain fatty acids enter the enterocytes, bind to the FABP reversibly, for transport into the E.R. to reconstitute triacylglycerols (PMID: 20522896, PMID: 19280719).

160. transport of palmitoyl coA into the enterocytes
   2 Palmitoyl-CoA (n-C16:0CoA) [cytosol] ⇌ 2 Palmitoyl-CoA (n-C16:0CoA) [endoplasmic reticulum]
   Genes: FABP1
   Evidence: PMID 9555061, 9054409, 9082452, 20522896, 19280719
   Note: crystal structure of LFAB revealed 2 binding sites (in contrast to IFAB which has 1:1 stoichiometry) for oleate (PMID: 9054409). LFAB is expressed in liver, kidney, intestine, pancreas, stomach and lung (PMCID: PMC2670638). Once the long chain fatty acids enter the enterocytes, bind to the FABP reversibly, for transport into the E.R. to reconstitute triacylglycerols (PMID: 20522896, PMID: 19280719).

161. transport of Farnesyl diphosphate into the endoplasmic reticulum
   Farnesyl diphosphate [cytosol] ⇌ Farnesyl diphosphate [endoplasmic reticulum]
   Note: required for cholesterol synthesis in E.R.